Mergem of CHO translated to metanetx (mergem v1.1.0) (natJimenez/eukaryo_methods): glycine biosynthesis II
Organism: an organism or community that the file does not name
3 reactions and 6 genes.

1. H-Gcv-protein-(dihydrolipoyl)lysine:NAD+ oxidoreductase (MNXR122405)
   a [glycine-cleavage complex H protein] N6-dihydrolipoyl-L-lysine + NAD+ <=> a [glycine-cleavage complex H protein] N6-[(R)-lipoyl]-L-lysine + NADH + H+  (cytosol)
   Genes: gp_EGV__NINE____SIX____FOUR____TWO____THREE______FOUR____SIX______ONE__ or gp_EGV__NINE____THREE____ONE____TWO____ZERO______FOUR____SIX______ONE__

2. glycine decarboxylase (MNXR115908)
   glycine + a [glycine-cleavage complex H protein] N6-[(R)-lipoyl]-L-lysine + H+ <=> a [glycine-cleavage complex H protein] N6-aminomethyldihydrolipoyl-L-lysine + CO2  (cytosol)
   Genes: gp_EGV__NINE____SEVEN____THREE____TWO____THREE______FOUR____SIX______ONE__

3. aminomethyltransferase (MNXR115909)
   a [glycine-cleavage complex H protein] N6-aminomethyldihydrolipoyl-L-lysine + a tetrahydrofolate <=> a [glycine-cleavage complex H protein] N6-dihydrolipoyl-L-lysine + a 5,10-methylenetetrahydrofolate + ammonium  (cytosol)
   Genes: gp_EGV__NINE____THREE____FIVE____SIX____EIGHT______FOUR____SIX______ONE__ or gp_EGV__NINE____FOUR____ZERO____THREE____ONE______FOUR____SIX______ONE__ or gp_EGW__ZERO____EIGHT____NINE____THREE____EIGHT______FOUR____SIX______ONE__